One subsystem of AGORA2 Escherichia coli DEC9D, a genome-scale metabolic model of Escherichia coli DEC9D, version 2.01: 5 reactions and 3 genes.

1. GD1b synthase
   CMP-N-acetyl-beta-neuraminate(2-) + ganglioside GM1 ⇌ CMP + GD1b + H+  (cytosol)
   Genes: BD26_RS22245 or WP_000347235.1

2. GD2 synthase
   N-Acetyl-D-galactosaminyl-1,4-beta-N-acetylneuraminyl-2,3-alpha-D- galactosyl-1,4-beta-D-glucosylceramide + CMP-N-acetyl-beta-neuraminate(2-) ⇌ CMP + GD2 + H+  (cytosol)
   Genes: BD26_RS22245 or WP_000347235.1

3. GQ1 synthase
   CMP-N-acetyl-beta-neuraminate(2-) + GT1a ⇌ CMP + GQ1 + H+  (cytosol)
   Genes: WP_000347235.1 or BD26_RS22245

4. GT1b synthase
   CMP-N-acetyl-beta-neuraminate(2-) + N-acetylneuraminosyl-D-galactosyl-N-acetyl-D-galactosaminyl-(N-acetylneuraminosyl)-D-galactosyl-D-glucosylceramide dianion ⇌ CMP + GT1b + H+  (cytosol)
   Genes: BD26_RS22245 or WP_000347235.1

5. Sialidase, Cytosol (Neu2)
   GT1b + H2O → N-acetylneuraminate + GD1b  (cytosol)
   Genes: WP_000871517.1

Genes: BD26_RS22245, WP_000347235.1, WP_000871517.1

Subsystem: O-glycan degradation